# Metabolic pathways - Beta vulgaris (sugar beet) (part 12 of 12)
KEGG pathway bvg01100
Organism: Beta vulgaris (sugar beet) (Eukaryotes > Plants > Eudicots > Goosefoot family)
Derived from the reference map by orthology, which does not show that the pathway is active here.
Only part of this genome's gene assignments is listed here.

Further reactions:
3'-CMP <=> Cytidine. 3'-CMP + H2O <=> Cytidine + Orthophosphate (R02370, EC 3.1.3.6). Catalysed by 5'/3'-nucleotidase: LOC104899800, LOC104907010, LOC104909039.
3-Hydroxyisovaleryl-CoA <=> 3-Methylcrotonyl-CoA. 3-Hydroxyisovaleryl-CoA <=> 3-Methylcrotonyl-CoA + H2O (R04137, EC 4.2.1.17). Catalysed by enoyl-CoA hydratase: 104888463.
Globoside <=> alpha-D-Galactosyl-(1->4)-beta-D-galactosyl-(1->4)-beta-D-glucosyl-(1<->1)-ceramide. alpha-D-Galactosyl-(1->4)-beta-D-galactosyl-(1->4)-beta-D-glucosyl-(1<->1)-ceramide + N-Acetyl-D-galactosamine <=> Globoside + H2O (R04184, EC 3.2.1.52). Catalysed by hexosaminidase: 104886953, 104890160, 104907144.
alpha-D-Galactosyl-(1->4)-beta-D-galactosyl-(1->4)-beta-D-glucosyl-(1<->1)-ceramide <=> Lactosylceramide. alpha-D-Galactosyl-(1->4)-beta-D-galactosyl-(1->4)-beta-D-glucosyl-(1<->1)-ceramide + H2O <=> D-Galactose + Lactosylceramide (R03618, EC 3.2.1.22). Catalysed by alpha-galactosidase: LOC104886631, LOC104886632, LOC104887650.
(2S,3S)-3-Hydroxy-2-methylbutanoyl-CoA <=> 2-Methylbut-2-enoyl-CoA. (2S,3S)-3-Hydroxy-2-methylbutanoyl-CoA <=> 2-Methylbut-2-enoyl-CoA + H2O (R04204, EC 4.2.1.17). Catalysed by enoyl-CoA hydratase: 104888463.
2-Methylbut-2-enoyl-CoA <=> (S)-2-Methylbutanoyl-CoA. (S)-2-Methylbutanoyl-CoA + Acceptor <=> 2-Methylbut-2-enoyl-CoA + Reduced acceptor (R03172, EC 1.3.8.7). Catalysed by acyl-CoA dehydrogenase: LOC104884208.
2-Aminoethylphosphonate <=> CMP-2-aminoethylphosphonate. CTP + 2-Aminoethylphosphonate <=> Diphosphate + CMP-2-aminoethylphosphonate (R04247, EC 2.7.7.14). Catalysed by ethanolamine-phosphate cytidylyltransferase: LOC104899214, LOC104902364.
CMP-2-aminoethylphosphonate <=> Diacylglyceryl-2-aminoethylphosphonate. CMP-2-aminoethylphosphonate + 1,2-Diacyl-sn-glycerol <=> CMP + Diacylglyceryl-2-aminoethylphosphonate (R04920, EC 2.7.8.1). Catalysed by ethanolaminephosphotransferase: 104886705, 104901639.
O-1-Alk-1-enyl-2-acyl-sn-glycero-3-phosphoethanolamine <=> 1-Alkenyl-2-acylglycerol. O-1-Alk-1-enyl-2-acyl-sn-glycero-3-phosphoethanolamine + H2O <=> 1-Alkenyl-2-acylglycerol + Ethanolamine phosphate (R07381, EC 3.1.4.3). Catalysed by phospholipase C: LOC104890086, LOC104899970, LOC104905184, LOC104905185, LOC104908025.
O-1-Alk-1-enyl-2-acyl-sn-glycero-3-phosphoethanolamine <=> 1-Alkenyl-2-acylglycerol. O-1-Alk-1-enyl-2-acyl-sn-glycero-3-phosphoethanolamine + CMP <=> 1-Alkenyl-2-acylglycerol + CDP-ethanolamine (R07384, EC 2.7.8.1). Catalysed by ethanolaminephosphotransferase: 104886705, 104901639.
O-1-Alk-1-enyl-2-acyl-sn-glycero-3-phosphoethanolamine <=> 2-Acyl-1-(1-alkenyl)-sn-glycero-3-phosphate. O-1-Alk-1-enyl-2-acyl-sn-glycero-3-phosphoethanolamine + H2O <=> 2-Acyl-1-(1-alkenyl)-sn-glycero-3-phosphate + Ethanolamine (R07385, EC 3.1.4.4). Catalysed by phospholipase D1/2: 104883871, 104890344, 104892362, 104894174, 104897785, 104900365, 104902031, 104904566, 104905476, 104906514, 104908837; phospholipase D3/4: LOC104887764.
Phosphatidylinositol-3,4,5-trisphosphate <=> 1-Phosphatidyl-D-myo-inositol 4,5-bisphosphate. Phosphatidylinositol-3,4,5-trisphosphate + H2O <=> 1-Phosphatidyl-D-myo-inositol 4,5-bisphosphate + Orthophosphate (R04513, EC 3.1.3.67). Catalysed by phosphatidylinositol-3,4,5-trisphosphate 3-phosphatase and dual-specificity protein phosphatase PTEN: LOC104894880, LOC104904977.
D-Galactosyl-N-acetyl-D-galactosaminyl-(N-acetylneuraminyl)-D-galactosyl-D-glucosylceramide <=> N-Acetyl-D-galactosaminyl-(N-acetylneuraminyl)-D-galactosyl-D-glucosylceramide. D-Galactosyl-N-acetyl-D-galactosaminyl-(N-acetylneuraminyl)-D-galactosyl-D-glucosylceramide + H2O <=> N-Acetyl-D-galactosaminyl-(N-acetylneuraminyl)-D-galactosyl-D-glucosylceramide + D-Galactose (R04633, EC 3.2.1.23). Catalysed by beta-galactosidase: 104899813.
N-Acetyl-D-galactosaminyl-(N-acetylneuraminyl)-D-galactosyl-D-glucosylceramide <=> GM3. N-Acetyl-D-galactosaminyl-(N-acetylneuraminyl)-D-galactosyl-D-glucosylceramide + H2O <=> GM3 + N-Acetyl-D-galactosamine (R04586, EC 3.2.1.52). Catalysed by hexosaminidase: 104886953, 104890160, 104907144.
5-Hydroxyindoleacetaldehyde <=> 5-Hydroxyindoleacetate. 5-Hydroxyindoleacetaldehyde + NAD+ + H2O <=> 5-Hydroxyindoleacetate + H+ + NADH (R04903, EC 1.2.1.3). Catalysed by aldehyde dehydrogenase (NAD+): 104889977, 104890532, 104891026, 104894249, 104895106, 104897405, 104897406, 104897407; aldehyde dehydrogenase family 7 member A1: 104899742.
5-Hydroxykynurenamine <=> 5-Hydroxykynurenine. 5-Hydroxykynurenamine + CO2 <=> 5-Hydroxykynurenine (R04909, EC 4.1.1.28). Catalysed by aromatic-L-amino-acid/L-tryptophan decarboxylase: 104883300, 104899307, 104900602, 104908309.
L-Selenocysteine <=> L-Selenocystathionine. O-Phosphorylhomoserine + L-Selenocysteine <=> L-Selenocystathionine + Orthophosphate (R04944, EC 2.5.1.48). Catalysed by cystathionine gamma-synthase: 104887321.
L-Selenocystathionine <=> Selenohomocysteine. L-Selenocystathionine + H2O <=> Selenohomocysteine + Ammonia + Pyruvate (R04941, EC 4.4.1.13). Catalysed by cysteine-S-conjugate beta-lyase: LOC104889466.
Selenohomocysteine <=> L-Selenomethionine. Selenohomocysteine + 5-Methyltetrahydropteroyltri-L-glutamate <=> L-Selenomethionine + Tetrahydropteroyltri-L-glutamate (R09365, EC 2.1.1.14). Catalysed by 5-methyltetrahydropteroyltriglutamate--homocysteine methyltransferase: 104893405, 104899904.
L-Selenomethionine <=> Methaneselenol. L-Selenomethionine + H2O <=> Methaneselenol + Ammonia + 2-Oxobutanoate (R04770, EC 4.4.1.11). Catalysed by methionine-gamma-lyase: 104892621.
L-Selenomethionine <=> Se-Methylselenomethionine. S-Adenosyl-L-methionine + L-Selenomethionine <=> S-Adenosyl-L-homocysteine + Se-Methylselenomethionine (R04772, EC 2.1.1.12). Catalysed by methionine S-methyltransferase: 104896997.
L-Selenomethionine <=> Selenomethionyl-tRNA(Met). ATP + L-Selenomethionine + tRNA(Met) <=> AMP + Diphosphate + Selenomethionyl-tRNA(Met) (R04773, EC 6.1.1.10). Catalysed by methionyl-tRNA synthetase: 104887027, 104889800, 104907666, 104908399.
L-Selenocysteine <=> L-Selenocystathionine. O-Succinyl-L-homoserine + L-Selenocysteine <=> L-Selenocystathionine + Succinate (R04946, EC 2.5.1.48). Catalysed by cystathionine gamma-synthase: 104887321.
GA1 <=> GA2. GA1 + H2O <=> GA2 + D-Galactose (R05112, EC 3.2.1.23). Catalysed by beta-galactosidase: 104899813.
GA2 <=> Lactosylceramide. GA2 + H2O <=> Lactosylceramide + N-Acetyl-D-galactosamine (R03492, EC 3.2.1.52). Catalysed by hexosaminidase: 104886953, 104890160, 104907144.
Guanosine 3'-phosphate <=> Guanosine. Guanosine 3'-phosphate + H2O <=> Guanosine + Orthophosphate (R02148, EC 3.1.3.6). Catalysed by 5'/3'-nucleotidase: LOC104899800, LOC104907010, LOC104909039.
trans-3-Chloroacrylic acid <=> trans-3-Chloroallyl aldehyde. trans-3-Chloroallyl aldehyde + H2O <=> trans-3-Chloroacrylic acid + 2 H+ (R05237, EC 1.2.1.3). Catalysed by aldehyde dehydrogenase (NAD+): 104889977, 104890532, 104891026, 104894249, 104895106, 104897405, 104897406, 104897407.
trans-3-Chloroallyl aldehyde <=> trans-3-Chloro-2-propene-1-ol. trans-3-Chloro-2-propene-1-ol + NAD+ <=> trans-3-Chloroallyl aldehyde + NADH + H+ (R05233, EC 1.1.1.1). Catalysed by alcohol dehydrogenase: LOC104901423; S-(hydroxymethyl)glutathione dehydrogenase / alcohol dehydrogenase: 104883596, 104883598, 104884255, 104891903, 104899321.
cis-3-Chloroacrylic acid <=> cis-3-Chloroallyl aldehyde. cis-3-Chloroallyl aldehyde + H2O <=> cis-3-Chloroacrylic acid + 2 H+ (R05238, EC 1.2.1.3). Catalysed by aldehyde dehydrogenase (NAD+): 104889977, 104890532, 104891026, 104894249, 104895106, 104897405, 104897406, 104897407.
cis-3-Chloroallyl aldehyde <=> cis-3-Chloro-2-propene-1-ol. cis-3-Chloro-2-propene-1-ol + NAD+ <=> cis-3-Chloroallyl aldehyde + NADH + H+ (R05234, EC 1.1.1.1). Catalysed by alcohol dehydrogenase: LOC104901423; S-(hydroxymethyl)glutathione dehydrogenase / alcohol dehydrogenase: 104883596, 104883598, 104884255, 104891903, 104899321.
Chloroacetic acid <=> Chloroacetaldehyde. Chloroacetaldehyde + NAD+ + H2O <=> Chloroacetic acid + NADH + H+ (R05286, EC 1.2.1.3). Catalysed by aldehyde dehydrogenase (NAD+): 104889977, 104890532, 104891026, 104894249, 104895106, 104897405, 104897406, 104897407.
cis-2-Chloro-4-carboxymethylenebut-2-en-1,4-olide <=> 2-Chloromaleylacetate. cis-2-Chloro-4-carboxymethylenebut-2-en-1,4-olide + H2O <=> 2-Chloromaleylacetate (R05511, EC 3.1.1.45). Catalysed by carboxymethylenebutenolidase: 104908534.
1-Phosphatidyl-1D-myo-inositol 3,5-bisphosphate <=> 1-Phosphatidyl-1D-myo-inositol 3-phosphate. ATP + 1-Phosphatidyl-1D-myo-inositol 3-phosphate <=> ADP + 1-Phosphatidyl-1D-myo-inositol 3,5-bisphosphate (R05802, EC 2.7.1.150). Catalysed by 1-phosphatidylinositol-3-phosphate 5-kinase: 104889563, 104896876, 104899683, 104901693.
L-Allothreonine <=> Glycine. L-Allothreonine <=> Glycine + Acetaldehyde (R06171, EC 4.1.2.48). Catalysed by threonine aldolase: 104907682.
Kaempferol <=> Quercetin. Kaempferol + [Reduced NADPH---hemoprotein reductase] + Oxygen <=> Quercetin + [Oxidized NADPH---hemoprotein reductase] + H2O (R06538, EC 1.14.14.82). Catalysed by flavonoid 3'-monooxygenase: LOC104907876.
(-)-Epicatechin <=> Cyanidin. (-)-Epicatechin + 2 NADP+ <=> Cyanidin + 2 NADPH + H+ (R06542, EC 1.3.1.77). Catalysed by anthocyanidin reductase: 104883056.
Cyanidin <=> Leucocyanidin. Cyanidin + Succinate + CO2 + 2 H2O <=> Leucocyanidin + 2-Oxoglutarate + Oxygen + H+ (R05036, EC 1.14.20.4). Catalysed by anthocyanidin synthase: 104892380.
Leucocyanidin <=> Taxifolin. Leucocyanidin + NADP+ <=> Taxifolin + NADPH + H+ (R03636, EC 1.1.1.219). Catalysed by bifunctional dihydroflavonol 4-reductase/flavanone 4-reductase: LOC104889670.
Leucocyanidin <=> Taxifolin. Leucocyanidin + 2-Oxoglutarate + Oxygen <=> Taxifolin + Succinate + CO2 + H2O (R05723, EC 1.14.20.4). Catalysed by anthocyanidin synthase: 104892380.
1-(1-Alkenyl)-sn-glycero-3-phosphoethanolamine <=> O-1-Alk-1-enyl-2-acyl-sn-glycero-3-phosphoethanolamine. O-1-Alk-1-enyl-2-acyl-sn-glycero-3-phosphoethanolamine + H2O <=> 1-(1-Alkenyl)-sn-glycero-3-phosphoethanolamine + Carboxylate (R07379, EC 3.1.1.4). Catalysed by secretory phospholipase A2: LOC104902369; TAG lipase / steryl ester hydrolase / phospholipase A2 / LPA acyltransferase: 104889439.
Teasterone <=> Cathasterone. Cathasterone + Oxygen + Reduced acceptor <=> Teasterone + H2O + Acceptor (R07431, EC 1.14.-.-). Catalysed by 3-epi-6-deoxocathasterone 23-monooxygenase: 104895094; 3-epi-6-deoxocathasterone 23-monooxygenase: LOC104900369.
Cathasterone <=> 6-Oxocampestanol. 6-Oxocampestanol + Oxygen + NADPH <=> Cathasterone + NADP+ + H2O (R07430, EC 1.14.13.-). Catalysed by steroid 22S-hydroxylase: 104895859.
Campestanol <=> 6-Deoxocathasterone. Campestanol + Oxygen + [Reduced NADPH---hemoprotein reductase] <=> 6-Deoxocathasterone + [Oxidized NADPH---hemoprotein reductase] + H2O (R07454, EC 1.14.14.178). Catalysed by steroid 22S-hydroxylase: 104895859.
Typhasterol <=> Castasterone. Typhasterol + NADPH + H+ + Oxygen <=> Castasterone + NADP+ + H2O (R07470, EC 1.14.-.-). Catalysed by typhasterol/6-deoxotyphasterol 2alpha-hydroxylase: 104899746.
4-Fluoromuconolactone <=> 2-Maleylacetate. 4-Fluoromuconolactone + H2O <=> 2-Maleylacetate + Hydrofluoric acid (R08121, EC 3.1.1.45). Catalysed by carboxymethylenebutenolidase: 104908534.
9-cis-Retinol <=> 9-cis-Retinal. 9-cis-Retinol + NADP+ <=> 9-cis-Retinal + NADPH + H+ (R08383, EC 1.1.1.-). Catalysed by dehydrogenase/reductase SDR family member 4: 104883006, 104883007.
N-Acetyl-D-galactosamine <=> N-Acetyl-alpha-D-galactosamine 1-phosphate. N-Acetyl-D-galactosamine + ATP <=> N-Acetyl-alpha-D-galactosamine 1-phosphate + ADP (R08967, EC 2.7.1.157). Catalysed by N-acetylgalactosamine kinase: 104887933.
7(1)-Hydroxychlorophyll a <=> Chlorophyll b. 7(1)-Hydroxychlorophyll a + NAD+ <=> Chlorophyll b + NADH + H+ (R09069, EC 1.1.1.294). Catalysed by chlorophyll(ide) b reductase: 104884604, 104902204.
Chlorophyll b <=> Chlorophyllide b. Chlorophyllide b + Phytyl diphosphate <=> Chlorophyll b + Diphosphate (R09067, EC 2.5.1.62). Catalysed by chlorophyll/bacteriochlorophyll a synthase: 104892512.
Chlorophyll b <=> Chlorophyllide b. Chlorophyll b + H2O <=> Chlorophyllide b + Phytol (R09068, EC 3.1.1.14). Catalysed by chlorophyllase: LOC104886508, LOC104907958.
7(1)-Hydroxychlorophyll a <=> Chlorophyll b. 7(1)-Hydroxychlorophyll a + NADP+ <=> Chlorophyll b + NADPH + H+ (R09070, EC 1.1.1.294). Catalysed by chlorophyll(ide) b reductase: 104884604, 104902204.
7(1)-Hydroxychlorophyll a <=> Chlorophyll a. 7(1)-Hydroxychlorophyll a + 2 Reduced ferredoxin + 2 H+ <=> Chlorophyll a + 2 Oxidized ferredoxin + H2O (R09071, EC 1.17.7.2). Catalysed by 7-hydroxymethyl chlorophyll a reductase: LOC104884684 (104884684).
Links Long-chain acyl-CoA and CoA. Long-chain acyl-CoA + H2O <=> Long-chain fatty acid + CoA (R09450, EC 3.1.2.2). Catalysed by acyl-coenzyme A thioesterase 1/2/4: 104887520, 104887531.
Leukotriene C4 <=> Leukotriene D4. Leukotriene C4 + H2O <=> Leukotriene D4 + L-Glutamate (R09875, EC 3.4.19.14). Catalysed by gamma-glutamyltranspeptidase / glutathione hydrolase / leukotriene-C4 hydrolase: LOC104902346.
Linamarin <=> Acetone cyanohydrin. Linamarin + H2O <=> Acetone cyanohydrin + beta-D-Glucose (R10040, EC 3.2.1.21). Catalysed by beta-glucosidase: 104889924, LOC104907107; beta-glucosidase: 104893418, 104894525, 104894964, 104899896, 104900440, 104907184, 104909120; beta-glucosidase: 104882831, 104891604, 104891605, 104900375.
Very-long-chain (3R)-3-hydroxyacyl-CoA <=> Very-long-chain 3-oxoacyl-CoA. Very-long-chain (3R)-3-hydroxyacyl-CoA + NADP+ <=> Very-long-chain 3-oxoacyl-CoA + NADPH + H+ (R10826, EC 1.1.1.330). Catalysed by 17beta-estradiol 17-dehydrogenase / very-long-chain 3-oxoacyl-CoA reductase: 104897234, 104897235.
Very-long-chain (3R)-3-hydroxyacyl-CoA <=> Very-long-chain trans-2,3-dehydroacyl-CoA. Very-long-chain (3R)-3-hydroxyacyl-CoA <=> Very-long-chain trans-2,3-dehydroacyl-CoA + H2O (R10827, EC 4.2.1.134). Catalysed by very-long-chain (3R)-3-hydroxyacyl-CoA dehydratase: 104895506, 104900172.
1-Phosphatidyl-1D-myo-inositol 3,5-bisphosphate <=> 1-Phosphatidyl-1D-myo-inositol 5-phosphate. 1-Phosphatidyl-1D-myo-inositol 3,5-bisphosphate + H2O <=> 1-Phosphatidyl-1D-myo-inositol 5-phosphate + Orthophosphate (R10928, EC 3.1.3.95). Catalysed by myotubularin-related protein 1/2: LOC104906669 (104906669).
(S)-2-Aminobutanoate <=> 2-Oxobutanoate. (S)-2-Aminobutanoate + 2-Oxoglutarate <=> 2-Oxobutanoate + L-Glutamate (R10991, EC 2.6.1.42). Catalysed by branched-chain amino acid aminotransferase: 104895858, 104901595, 104902333, 104902334.
(S)-2-Aminobutanoate <=> 2-Oxobutanoate. L-Alanine + 2-Oxobutanoate <=> Pyruvate + (S)-2-Aminobutanoate (R10992, EC 2.6.1.44). Catalysed by alanine-glyoxylate transaminase / (R)-3-amino-2-methylpropionate-pyruvate transaminase: 104890411, 104898212.
(S)-2-Aminobutanoate <=> gamma-L-Glutamyl-L-2-aminobutyrate. ATP + L-Glutamate + (S)-2-Aminobutanoate <=> ADP + Orthophosphate + gamma-L-Glutamyl-L-2-aminobutyrate (R10993, EC 6.3.2.2). Catalysed by glutamate---cysteine ligase: LOC104907834.
gamma-L-Glutamyl-L-2-aminobutyrate <=> Ophthalmate. ATP + gamma-L-Glutamyl-L-2-aminobutyrate + Glycine <=> ADP + Orthophosphate + Ophthalmate (R10994, EC 6.3.2.3). Catalysed by glutathione synthase: 104891052.
1-Phosphatidyl-1D-myo-inositol 3,5-bisphosphate <=> 1-Phosphatidyl-1D-myo-inositol 3-phosphate. 1-Phosphatidyl-1D-myo-inositol 3,5-bisphosphate + H2O <=> 1-Phosphatidyl-1D-myo-inositol 3-phosphate + Orthophosphate (R12124, EC 3.1.3.-). Catalysed by phosphatidylinositol 3,5-bisphosphate 5-phosphatase: LOC104896897 (104896897), LOC104899703 (104899703), LOC104899705 (104899705), LOC104901688 (104901688).
(R)-3-(3,4-Dihydroxyphenyl)lactate <=> 3-(3,4-Dihydroxyphenyl)pyruvate. (R)-3-(3,4-Dihydroxyphenyl)lactate + NADP+ <=> 3-(3,4-Dihydroxyphenyl)pyruvate + NADPH + H+ (R12252, EC 1.1.1.237). Catalysed by hydroxyphenylpyruvate reductase: 104904687.
Polyprenol <=> Dolichol. Dolichol + NADP+ <=> Polyprenol + NADPH + H+ (R12299, EC 1.3.1.94). Catalysed by 3-oxo-5-alpha-steroid 4-dehydrogenase 3 / polyprenol reductase: LOC104884739.
Dolichol <=> Dolichyl phosphate. CTP + Dolichol <=> CDP + Dolichyl phosphate (R01018, EC 2.7.1.108). Catalysed by dolichol kinase: 104902881.
Dolichal <=> ditrans,polycis-Polyprenal. Dolichal + NADP+ <=> ditrans,polycis-Polyprenal + NADPH + H+ (R13444, EC 1.3.1.94). Catalysed by 3-oxo-5-alpha-steroid 4-dehydrogenase 3 / polyprenol reductase: LOC104884739.
C22972 <=> C22966 + Hexadecanoic acid. C22972 + H2O <=> C22966 + Hexadecanoic acid (R12687, EC 3.-.-.-). Catalysed by GPI inositol-deacylase: 104883248.
C22966 <=> C22967. C22966 + H2O <=> C22967 + Unsaturated fatty acid (R13395, EC 3.1.1.-). Catalysed by post-GPI attachment to proteins factor 3: LOC104892538, LOC104906457.
Daidzin <=> Daidzein. Daidzin + H2O <=> Daidzein + beta-D-Glucose (R13051, EC 3.2.1.21). Catalysed by beta-glucosidase: 104893418, 104894525, 104894964, 104899896, 104900440, 104907184, 104909120; beta-glucosidase: 104882831, 104891604, 104891605, 104900375.
Acyl-[acyl-carrier protein] + Malonyl-[acyl-carrier protein] <=> 3-Oxoacyl-[acyl-carrier protein] + CO2 + Acyl-carrier protein (R02768, EC 2.3.1.179). Catalysed by 3-oxoacyl-[acyl-carrier-protein] synthase II: LOC104883737, LOC104901638, LOC104902742.

Other genes on the map:
104897661: cytochrome b-c1 complex subunit Rieske-4 [K00411; EC 7.1.1.8]
cob (809471): apocytochrome B [K00412]
104894222: cytochrome c1-2 [K00413]
LOC104895711 (104895711): cytochrome b-c1 complex subunit 6 [K00416]
104887693: cytochrome b-c1 complex subunit 7-2 [K00417]
LOC104898366 (104898366): cytochrome b-c1 complex subunit 9 [K00419]
104886535: plasma membrane ATPase 4 [K01535; EC 7.1.2.1]
104894120: plasma membrane ATPase 1 [K01535; EC 7.1.2.1]
104899661: ATPase 10 [K01535; EC 7.1.2.1]
104901808: ATPase 8 [K01535; EC 7.1.2.1]
104902389: plasma membrane ATPase 4 [K01535; EC 7.1.2.1]
104904901: plasma membrane ATPase [K01535; EC 7.1.2.1]
104905265: ATPase 7 [K01535; EC 7.1.2.1]
109133834: ATP synthase subunit b' [K02109]
atp8 (809568): ATPase subunit 8 [K02109]
LOC130591590 (130591590): F-type H+/Na+-transporting ATPase subunit alpha [K02111; EC 7.1.2.2, 7.2.2.1]
104897513: ATP synthase delta chain [K02113]
104906598: hypothetical protein [K02113]
LOC125494092 (125494092): F-type H+-transporting ATPase subunit epsilon [K02114]
104891690: ATP synthase gamma chain [K02115]
104900994: ATP synthase gamma chain [K02115]
atp6 (809475): ATPase subunit 6 [K02126]
atp9 (809454): ATPase subunit 9 [K02128]
atp1 (809533): ATPase subunit 1 [K02132]
LOC104896631 (104896631): ATP synthase subunit beta [K02133; EC 7.1.2.2]
LOC104892886 (104892886): ATP synthase subunit delta' [K02134]
LOC104905230 (104905230): ATP synthase subunit delta' [K02134]
LOC104892890 (104892890): ATP synthase subunit epsilon [K02135]
LOC104907887 (104907887): ATP synthase subunit gamma [K02136]
104888553: ATP synthase subunit O [K02137]
LOC104883239 (104883239): ATP synthase subunit d [K02138]
LOC104906582 (104906582): hypothetical protein [K02140]
LOC104890174 (104890174): V-type proton ATPase subunit H [K02144]
BV-70/5 (104906090): V-type proton ATPase catalytic subunit A [K02145; EC 7.1.2.2]
104906287: V-type proton ATPase subunit d2 [K02146]
LOC104893069 (104893069): V-type proton ATPase subunit B 2 [K02147]
104906478: V-type proton ATPase subunit C [K02148]
104899599: V-type proton ATPase subunit D [K02149]
LOC104892206 (104892206): V-type proton ATPase subunit E [K02150]
LOC104898123 (104898123): V-type proton ATPase subunit E2 [K02150]
104894585: V-type proton ATPase subunit F [K02151]
104896400: V-type proton ATPase subunit G 1 [K02152]
104907078: V-type proton ATPase subunit G 1 [K02152]
LOC104891768 (104891768): V-type proton ATPase subunit e2 [K02153]
LOC104903028 (104903028): V-type proton ATPase subunit e2 [K02153]
LOC104888955 (104888955): V-type proton ATPase subunit a3 [K02154]
LOC104904298 (104904298): V-type proton ATPase subunit a3 [K02154]
LOC104904902 (104904902): V-type proton ATPase subunit a1 [K02154]
104884742: V-type proton ATPase 16 kDa proteolipid subunit [K02155]
BV-16/1 (104887744): V-type proton ATPase 16 kDa proteolipid subunit [K02155]
cox1 (809579): cytochrome c oxidase subunit 1 [K02256; EC 7.1.1.9]
104896259: cytochrome c oxidase assembly protein COX11 [K02258]
cox2 (809487): cytochrome c oxidase subunit 2 [K02261]
orf317 (809574): orf317 [K02261]
LOC125498689 (125498689): cytochrome c oxidase subunit 3 [K02262]
cox3 (809515): cytochrome c oxidase subunit 3 [K02262]
104904603: cytochrome c oxidase subunit 5b-2 [K02265]
104895847: cytochrome c oxidase subunit 6a [K02266]
104891896: cytochrome c oxidase subunit 6b-1 [K02267]
104901776: cytochrome c oxidase subunit 6b-2 [K02267]
LOC125493983 (125493983): apocytochrome f [K02634]
LOC130591598 (130591598): cytochrome b6-f complex subunit 4 [K02637]
LOC104883872 (104883872): plastocyanin [K02638]
LOC104892934 (104892934): ferredoxin-2 [K02639]
LOC104900312 (104900312): ferredoxin [K02639]
LOC104902141 (104902141): ferredoxin [K02639]
LOC104902235 (104902235): ferredoxin-2 [K02639]
LOC104903711 (104903711): ferredoxin-1 [K02639]
LOC104907956 (104907956): ferredoxin-1 [K02639]
104895187: ferredoxin--NADP reductase [K02641; EC 1.18.1.2]
104905186: ferredoxin--NADP reductase [K02641; EC 1.18.1.2]
LOC104896140 (104896140): photosystem I reaction center subunit II [K02692]
104899345: photosystem I reaction center subunit IV [K02693]
104903946: photosystem I reaction center subunit III [K02694]
104904686: photosystem I reaction center subunit VI [K02695]
104900376: photosystem I reaction center subunit psaK [K02698]
104890225: photosystem I reaction center subunit XI [K02699]
104895406: photosystem I reaction center subunit N [K02701]
104889953: oxygen-evolving enhancer protein 1 [K02716]
104895363: oxygen-evolving enhancer protein 2 [K02717]
104907924: psbP-like protein 1 [K02717]
104894597: photosystem II reaction center W protein [K02721]
104897231: photosystem II core complex proteins psbY [K02723]
104908544: photosystem II core complex proteins psbY [K02723]
104907596: photosystem II 10 kDa polypeptide [K03541]
104905530: photosystem II 22 kDa protein [K03542]
LOC104887714 (104887714): V-type proton ATPase subunit c''2 [K03661]
LOC104893707 (104893707): V-type proton ATPase subunit c''2-like [K03661]
104899937: internal alternative NAD(P)H-ubiquinone oxidoreductase A1 [K03885; EC 1.6.5.9]
104900544: external alternative NAD(P)H-ubiquinone oxidoreductase B2 [K03885; EC 1.6.5.9]
104903181: external alternative NAD(P)H-ubiquinone oxidoreductase B1 [K03885; EC 1.6.5.9]
104909097: internal alternative NAD(P)H-ubiquinone oxidoreductase A1 [K03885; EC 1.6.5.9]
104901946: NADH dehydrogenase [ubiquinone] iron-sulfur protein 4 [K03937]
104888771: NADH dehydrogenase [ubiquinone] iron-sulfur protein 5-B [K03938]
104885872: NADH dehydrogenase [ubiquinone] iron-sulfur protein 6 [K03939]
104888012: NADH dehydrogenase [ubiquinone] iron-sulfur protein 6 [K03939]
104898114: NADH dehydrogenase [ubiquinone] 1 alpha subcomplex subunit 1 [K03945]
LOC104905424 (104905424): NADH dehydrogenase [ubiquinone] 1 alpha subcomplex subunit 2 [K03946]
104906255: probable NADH dehydrogenase [ubiquinone] 1 alpha subcomplex subunit 5 [K03949]
104887564: NADH dehydrogenase [ubiquinone] 1 alpha subcomplex subunit 6 [K03950]
LOC104903718 (104903718): NADH dehydrogenase [ubiquinone] 1 alpha subcomplex subunit 8-B [K03952]
104899386: NADH dehydrogenase [ubiquinone] 1 alpha subcomplex subunit 9 [K03953]
LOC104890196 (104890196): acyl carrier protein 2 [K03955]
LOC104900800 (104900800): acyl carrier protein 3 [K03955]
LOC104905220 (104905220): acyl carrier protein 1 [K03955]
104895285: NADH dehydrogenase [ubiquinone] 1 beta subcomplex subunit 7 [K03963]
104904252: NADH dehydrogenase [ubiquinone] 1 beta subcomplex subunit 9 [K03965]
LOC104893564 (104893564): NADH dehydrogenase [ubiquinone] 1 beta subcomplex subunit 10-B [K03966]
104896010: glycosylphosphatidylinositol anchor attachment 1 protein [K05289]
LOC104903588 (104903588): putative GPI-anchor transamidase [K05290]
104899537: GPI transamidase component PIG-S [K05291]
104899530: GPI transamidase component PIG-T [K05292]
104892336: phosphatidylinositol glycan anchor biosynthesis class U protein [K05293]
104904819: cytochrome c [K08738]
104897878: photosynthetic NDH subunit of lumenal location 2 [K08901]
104901086: oxygen-evolving enhancer protein 3 [K08901]
104907092: photosynthetic NDH subunit of lumenal location 3 [K08901]
104900039: photosystem II repair protein PSB27-H1 [K08902]
104899390: photosystem II reaction center Psb28 protein [K08903]
104889776: photosystem I reaction center subunit V [K08905]
104906349: chlorophyll a-b binding protein 6 [K08907]
104886325: chlorophyll a-b binding protein [K08908]
104901652: photosystem I chlorophyll a/b-binding protein 6 [K08908]
104905645: photosystem I chlorophyll a/b-binding protein 3-1 [K08909]
104894032: chlorophyll a-b binding protein 4 [K08910]
104891741: photosystem I chlorophyll a/b-binding protein 5 [K08911]
104883662: chlorophyll a-b binding protein [K08912]
104883672: chlorophyll a-b binding protein [K08912]
104900217: chlorophyll a-b binding protein [K08912]
109133718: chlorophyll a-b binding protein [K08912]
104883168: chlorophyll a-b binding protein 5 [K08913]
104907232: chlorophyll a-b binding protein 13 [K08914]
104887706: chlorophyll a-b binding protein CP29.1 [K08915]
104892849: chlorophyll a-b binding protein CP29.3 [K08915]
104886989: chlorophyll a-b binding protein CP26 [K08916]
104883981: chlorophyll a-b binding protein CP24 [K08917]
104889198: delta(12)-fatty-acid desaturase FAD2 [K10256; EC 1.14.19.6, 1.14.19.22]
104889897: delta(12)-acyl-lipid-desaturase [K10256; EC 1.14.19.6, 1.14.19.22]
104888020: probable NADH dehydrogenase [ubiquinone] 1 alpha subcomplex subunit 12 [K11352]
LOC104884570 (104884570): NADH dehydrogenase [ubiquinone] 1 alpha subcomplex subunit 13-B [K11353]
104899293: chlorophyll a-b binding protein of LHCII type 1 [K14172]
104907718: photosystem I subunit O [K14332]
LOC104894700 (104894700): alpha-(1 [K14412; EC 2.4.1.65]
104897902: beta-1 [K14413; EC 2.4.1.-]
LOC104896004 (104896004): anthocyanidin 3-O-glucosyltransferase 6 [K15775; EC 2.4.1.-]
LOC104896005 (104896005): anthocyanidin 3-O-glucosyltransferase 2 [K15775; EC 2.4.1.-]
LOC104896337 (104896337): probable isoprenylcysteine alpha-carbonyl methylesterase ICMEL1 [K15889; EC 3.1.1.-]
LOC104905504 (104905504): isoprenylcysteine alpha-carbonyl methylesterase ICME [K15889; EC 3.1.1.-]
LOC104900649 (104900649): membrane-bound O-acyltransferase GUP1_2 [K25162]
LOC104895627 (104895627): tyramine/3-methoxytyramine hydroxylase [K29214; EC 1.14.-.-]
LOC104895710 (104895710): tyramine/3-methoxytyramine hydroxylase [K29214; EC 1.14.-.-]

Modules complete in this genome:
Lysine biosynthesis, DAP aminotransferase pathway, aspartate => lysine (M00527)
Tocopherol/tocotorienol biosynthesis, homogentisate + phytyl/geranylgeranyl-PP => tocopherol/tocotorienol (M00112)
Jasmonic acid biosynthesis (M00113)
Valine/isoleucine biosynthesis, pyruvate => valine / 2-oxobutanoate => isoleucine (M00019)
Serine biosynthesis, glycerate-3P => serine (M00020)
Cysteine biosynthesis, serine => cysteine (M00021)
Shikimate pathway, phosphoenolpyruvate + erythrose-4P => chorismate (M00022)
Tryptophan biosynthesis, chorismate => tryptophan (M00023)
GABA (gamma-Aminobutyrate) shunt (M00027)
Riboflavin biosynthesis, plants and bacteria, GTP => riboflavin/FMN/FAD (M00125)
Tetrahydrofolate biosynthesis, GTP => THF (M00126)
Ethylene biosynthesis, methionine => ethylene (M00368)
C10-C20 isoprenoid biosynthesis, bacteria (M00364)
C10-C20 isoprenoid biosynthesis, plants (M00366)
Histidine biosynthesis, PRPP => histidine (M00026)
Ornithine biosynthesis, glutamate => ornithine (M00028)
Pyrimidine degradation, uracil => beta-alanine, thymine => 3-aminoisobutanoate (M00046)
De novo purine biosynthesis, PRPP + glutamine => IMP (M00048)
Adenine ribonucleotide biosynthesis, IMP => ADP,ATP (M00049)
Guanine ribonucleotide biosynthesis, IMP => GDP,GTP (M00050)
Pyrimidine ribonucleotide biosynthesis, UMP => UDP/UTP,CDP/CTP (M00052)
Inositol phosphate metabolism, Ins(1,3,4)P3 => phytate (M00132)
Deoxyribonucleotide biosynthesis, ADP/GDP/CDP/UDP => dATP/dGTP/dCTP/dUTP (M00053)
Methionine salvage pathway (M00034)
Leucine degradation, leucine => acetoacetate + acetyl-CoA (M00036)
Tyrosine biosynthesis, chorismate => arogenate => tyrosine (M00040)
beta-Oxidation, acyl-CoA synthesis (M00086)
Flavanone biosynthesis, phenylalanine => naringenin (M00137)
Flavonoid biosynthesis, naringenin => pelargonidin (M00138)
NADH:ubiquinone oxidoreductase, mitochondria (M00142)
N-glycan precursor biosynthesis (M00055)
Monolignol biosynthesis, phenylalanine/tyrosine => monolignol (M00039)
Tyrosine degradation, tyrosine => homogentisate (M00044)
NADH dehydrogenase (ubiquinone) Fe-S protein/flavoprotein complex, mitochondria (M00143)
Castasterone biosynthesis, plants, campesterol => castasterone (M00371)
Citrate cycle, first carbon oxidation, oxaloacetate => 2-oxoglutarate (M00010)
Glyoxylate cycle (M00012)
Glycolysis, core module involving three-carbon compounds (M00002)
Gluconeogenesis, oxaloacetate => fructose-6P (M00003)
Pentose phosphate pathway (Pentose phosphate cycle) (M00004)
PRPP biosynthesis, ribose-5P => PRPP (M00005)
Pentose phosphate pathway, oxidative phase, glucose-6P => ribulose-5P (M00006)
Glycolysis (Embden-Meyerhof pathway), glucose => pyruvate (M00001)
Abscisic acid biosynthesis, plants, 9'-cis-neoxanthin/9-cis-violaxanthin => abscisic acid (M00372)
Ascorbate biosynthesis, plants, fructose-6P => ascorbate (M00114)
NAD biosynthesis, aspartate => quinolinate => NAD (M00115)
Glutathione biosynthesis, glutamate => glutathione (M00118)
Fatty acid elongation in endoplasmic reticulum (M00415)
Pentose phosphate pathway, non-oxidative phase, fructose-6P => ribose-5P (M00007)
Proline biosynthesis, glutamate => proline (M00015)
Methionine biosynthesis, aspartate => homoserine => methionine (M00017)
Threonine biosynthesis, aspartate => homoserine => threonine (M00018)
Coenzyme A biosynthesis, pantothenate => CoA (M00120)
Heme biosynthesis, plants and bacteria, glutamate => heme (M00121)
Biotin biosynthesis, pimeloyl-ACP/CoA => biotin (M00123)
C5 isoprenoid biosynthesis, mevalonate pathway (M00095)
C5 isoprenoid biosynthesis, non-mevalonate pathway (M00096)
Lycopene biosynthesis, geranylgeranyl-PP => lycopene (M00097)
Acylglycerol degradation (M00098)
Sphingosine biosynthesis (M00099)
Sphingosine degradation (M00100)
C4-dicarboxylic acid cycle, phosphoenolpyruvate carboxykinase type (M00170)
C4-dicarboxylic acid cycle, NAD - malic enzyme type (M00171)
C4-dicarboxylic acid cycle, NADP - malic enzyme type (M00172)
Cytochrome bc1 complex respiratory unit (M00151)
UDP-Glc biosynthesis, Glc => UDP-Glc (M00549)
Betaine biosynthesis, choline => betaine (M00555)
Glycine cleavage system (M00621)
Assimilatory nitrate reduction, nitrate => ammonia (M00531)
N-glycosylation by oligosaccharyltransferase (M00072)
N-glycan precursor trimming (M00073)
Isoleucine biosynthesis, threonine => 2-oxobutanoate => isoleucine (M00570)
Leucine biosynthesis, 2-oxoisovalerate => 2-oxoisocaproate (M00432)
Pectin degradation (M00081)
Fatty acid biosynthesis, initiation (M00082)
Fatty acid biosynthesis, elongation (M00083)
CAM (Crassulacean acid metabolism), dark (M00168)
Pyruvate oxidation, pyruvate => acetyl-CoA (M00307)
beta-Oxidation (M00087)
Triacylglycerol biosynthesis (M00089)
Phosphatidylethanolamine (PE) biosynthesis, ethanolamine => PE (M00092)
Ceramide biosynthesis (M00094)
CAM (Crassulacean acid metabolism), light (M00169)
Arginine biosynthesis, ornithine => arginine (M00844)
Glycogen biosynthesis, glucose-1P => glycogen/starch (M00854)
Lipoic acid biosynthesis, plants and bacteria, octanoyl-ACP => dihydrolipoyl-E2/H (M00881)
Lipoic acid biosynthesis, eukaryotes, octanoyl-ACP => dihydrolipoyl-H (M00882)
Molybdenum cofactor biosynthesis, GTP => molybdenum cofactor (M00880)
UDP-GlcNAc biosynthesis, eukaryotes, Fru-6P => UDP-GlcNAc (M00892)
Phenylalanine biosynthesis, chorismate => arogenate => phenylalanine (M00910)
Pyrimidine deoxyribonucleotide biosynthesis, UDP => dTTP (M00938)
Gibberellin A12 biosynthesis, plants, GAPP => GA12 (M00927)
Proline degradation, proline => glutamate (M00970)
Proline metabolism (M00972)
Betacyanin biosynthesis, L-tyrosine => amaranthin (M00961)
Phytosterol biosynthesis, squalene 2,3-epoxide => campesterol/sitosterol (M00917)
Phylloquinone biosynthesis, chorismate (+ phytyl-PP) => phylloquinol (M00932)
Plastoquinone biosynthesis, homogentisate + solanesyl-PP => plastoquinol (M00933)
Pyridoxal phosphate biosynthesis, R5P + glyceraldehyde-3P + glutamine => pyridoxal-P (M00916)
Thiamine biosynthesis, plants, AIR (+ NAD+) => TMP/thiamine/TPP (M00897)
Thiamine salvage pathway, HMP/HET => TMP (M00899)
Melatonin biosynthesis, plants, tryptophan => serotonin => melatonin (M00936)
Gibberellin A4/A1 biosynthesis, plants, GA12/GA53 => GA4/GA1 (M00928)
UDP-L-Ara biosynthesis, L-Ala => UDP-L-Ala (M00998)
GDP-L-Fuc biosynthesis, GDP-Man => GDP-L-Fuc (M01016)
UDP-Xyl/L-Ara biosynthesis, UDP-Glc => UDP-Xyl => UDP-L-Ala (M00997)
Lutein biosynthesis, plants, lycopene => lutein (M01040)
UDP-GlcA/GalA biosynthesis, UDP-Glc => UDP-GlcA => UDP-GalA (M00999)
Sulfoquinovosyldiacylglycerol (SQDG) biosynthesis, glucose-1P => SQDG (M01048)
UDP-L-Rha biosynthesis, UDP-Glc => UDP-L-Rha (M01021)
UDP-GlcA biosynthesis, myo-inositol => GlcA => UDP-GlcA (M00994)
Xanthophyll cycle (M01046)
GDP-Man biosynthesis, Man => GDP-Man (M01015)
Assimilatory sulfate reduction, plants, sulfate => H2S (M00987)
Zeaxanthin biosynthesis, lycopene => beta-carotene => zeaxanthin (M01045)
GDP-L-Fuc biosynthesis, L-Fuc => GDP-L-Fuc (M01001)
GDP-Man biosynthesis, Fru-6P => GDP-Man (M01000)
